One subsystem of AGORA 1.03 Staphylococcus hominis subsp. hominis C80, a genome-scale metabolic model of Staphylococcus hominis subsp. hominis C80: 21 reactions and 21 genes.

1. aldehyde dehydrogenase (aminoacetaldehyde, nad[c])
   Aminoacetaldehyde + H2O + NAD+ <-> Glycine + 2 H+ + NADH  (cytosol)
   Genes: g.1455.peg.2034 or g.1455.peg.2152

2. 2-Oxogluterate synthase
   CO2 + NADH + Succinyl-CoA -> 2-Oxoglutarate + CoA + NAD+  (cytosol)
   Genes: 435837.3.peg.1482 or 435837.3.peg.1483

3. alcohol dehydrogenase (glycerol), EC 1.1.1.21, 1.1.1.72
   D-Glyceraldehyde + H+ + NADH <-> Glycerol + NAD+  (cytosol)
   Genes: g.1455.peg.12

4. Dihydroxyacetone phosphotransferase, EC 2.7.1.121
   glycerone + Phosphoenolpyruvate -> Dihydroxyacetone phosphate + pyruvate  (cytosol)
   Genes: g.1455.peg.2046 or g.1455.peg.2046

5. D-Lactate Dehydrogenase, EC 1.1.1.28
   (R)-lactate + NAD+ <-> H+ + NADH + pyruvate  (cytosol)
   Genes: g.1455.peg.1660 or g.1455.peg.1660

6. pyruvate oxidase
   H2O + pyruvate + Ubiquinone-8 -> acetate + CO2 + Ubiquinol-8  (cytosol)
   Genes: g.1455.peg.1797 or g.1455.peg.1797

7. acetate kinase, EC 2.7.2.1, 2.7.2.15
   acetate + ATP <-> Acetyl phosphate + ADP  (cytosol)
   Genes: g.1455.peg.295

8. acylphosphatase (2), EC 3.6.1.7
   Acetyl phosphate + H2O -> acetate + H+ + phosphate  (cytosol)
   Genes: g.1455.peg.288 or g.1455.peg.677

9. Pyrophosphate:acetate phosphotransferase
   acetate + Diphosphate -> Acetyl phosphate + phosphate  (cytosol)
   Genes: g.1455.peg.1440

10. phosphotransacetylase, EC 2.3.1.8
   Acetyl-CoA + phosphate <-> Acetyl phosphate + CoA  (cytosol)
   Genes: g.1455.peg.590

11. pyruvate decarboxylase, EC 4.1.1.1
   H+ + pyruvate -> acetaldehyde + CO2  (cytosol)
   Genes: g.1455.peg.1267 or g.1455.peg.1267

12. acetaldehyde dehydrogenase (acetylating), EC 1.2.1.10
   acetaldehyde + CoA + NAD+ <-> Acetyl-CoA + H+ + NADH  (cytosol)

13. Acetyl-CoA:carbon-dioxide ligase (ADP-forming)
   Acetyl-CoA + Carboxybiotin-carboxyl-carrier protein -> Holocarboxylase (biotin covalent bound to Lys residue of apoC) + Malonyl-CoA  (cytosol)
   Genes: g.1455.peg.17 and g.1455.peg.911

14. Hydroxyacylglutathione Hydrolase, EC 3.1.2.6
   H2O + (R)-S-lactoylglutathionate(1-) -> Reduced glutathione + H+ + (R)-lactate  (cytosol)
   Genes: g.1455.peg.467

15. D-Lactate dehydrogenase irreversible
   2 Ferricytochrome c + (R)-lactate -> 2 Ferrocytochrome C + 2 H+ + pyruvate  (cytosol)
   Genes: g.1455.peg.1660

16. D-lactate dehydrogenase
   (R)-lactate + Ubiquinone-8 -> pyruvate + Ubiquinol-8  (cytosol)
   Genes: g.1455.peg.1660

17. Lactaldehyde Dehydrogenase, EC 1.2.1.22
   H2O + (S)-lactaldehyde + NAD+ -> 2 H+ + (S)-lactate + NADH  (cytosol)
   Genes: g.1455.peg.1095 or g.1455.peg.1569

18. S lactate acetaldehyde lyase formate forming, irreversible
   (S)-lactate -> acetaldehyde + Formate  (cytosol)
   Genes: g.1455.peg.2080

19. L-Lactate dehydrogenase, irreversible
   2 Ferricytochrome c + (S)-lactate -> 2 Ferrocytochrome C + 2 H+ + pyruvate  (cytosol)
   Genes: g.1455.peg.1495

20. L-Lactate dehydrogenase (ubiquinone), EC 1.1.2.3
   (S)-lactate + Ubiquinone-8 -> pyruvate + Ubiquinol-8  (cytosol)
   Genes: g.1455.peg.1495

21. L-Lactate dehydrogenase (menaquinone), EC 1.1.2.3
   (S)-lactate + Menaquinone 8 -> Menaquinol 8 + pyruvate  (cytosol)
   Genes: g.1455.peg.1495

Genes: g.1455.peg.2034, g.1455.peg.2152, g.1455.peg.17, g.1455.peg.911, g.1455.peg.295, g.1455.peg.288, g.1455.peg.677, 435837.3.peg.1482, 435837.3.peg.1483, g.1455.peg.12, g.1455.peg.2046, g.1455.peg.1660, g.1455.peg.467, g.1455.peg.2080, g.1455.peg.1095, g.1455.peg.1569, g.1455.peg.1495, g.1455.peg.1797, g.1455.peg.1440, g.1455.peg.590, g.1455.peg.1267

Subsystem: Pyruvate metabolism